Organism: Mus musculus
Category: Metabolic

Description:
A triglyceride (TG, triacylglycerol, TAG, or triacylglyceride) is an ester derived from glycerol and three fatty acids. Triglycerides are the main constituents of body fat in humans and other animals, as well as vegetable fat. They are also present in the blood to enable the bidirectional transference of adipose fat and blood glucose from the liver, and are a major component of human skin oils (Wikipedia). De novo biosynthesis of triglycerides is also known as the phosphatidic acid pathway, and it is mainly associated with the liver and adipose tissue. All membrane-localized enzymes are coloured dark green in the image. First, dihydroxyacetone phosphate (or glycerone phosphate) from glycolysis is used by the cytosolic enzyme glycerol-3-phosphate dehydrogenase [NAD(+)] to synthesize sn-glycerol 3-phosphate. Second, the mitochondrial outer membrane enzyme glycerol-3-phosphate acyltransferase esterifies an acyl-group to the sn-1 position of sn-glycerol 3-phosphate to form 1-acyl-sn-glycerol 3-phosphate (lysophosphatidic acid or LPA). The next three steps are localized to the endoplasmic reticulum membrane. The enzyme 1-acyl-sn-glycerol-3-phosphate acyltransferase converts LPA into phosphatidic acid (1,2-diacyl-sn-glycerol 3-phosphate) by esterifying an acyl-group to the sn-2 position of the glycerol backbone. Next, magnesium-dependent phosphatidate phosphatase catalyzes the conversion of phosphatidic acid into diacylglycerol. Last, the enzyme diacylglycerol O-acyltransferase synthesizes triacylglycerol from diacylglycerol and a fatty acyl-CoA.

Proteins:
Diacylglycerol O-acyltransferase 1 (Dgat1, Q9Z2A7); Glycerol-3-phosphate acyltransferase 1, mitochondrial (Gpam, Q61586); Phosphatidate phosphatase LPIN1 (Lpin1, Q91ZP3); 1-acyl-sn-glycerol-3-phosphate acyltransferase beta (Agpat2, Q8K3K7); Glycerol-3-phosphate dehydrogenase [NAD(+)], cytoplasmic (Gpd1, P13707)

Metabolites:
Coenzyme A; DG(16:1(9Z)/18:3(9Z,12Z,15Z)/0:0); Dihydroxyacetone phosphate; Erucoyl-CoA; Glycerol 3-phosphate; Hydrogen Ion; LPA(16:1(9Z)/0:0); NAD; NADH; PA(16:1(9Z)/18:3(9Z,12Z,15Z)); Palmitoleyl-CoA; Phosphate; TG(16:1(9Z)/18:3(9Z,12Z,15Z)/22:1(13Z)); Water; alpha-Linolenoyl-CoA

Reactions:
1. NADH + Dihydroxyacetone phosphate + Hydrogen Ion => NAD + Glycerol 3-phosphate; catalysed by Glycerol-3-phosphate dehydrogenase [NAD(+)], cytoplasmic (Gpd1)
2. Palmitoleyl-CoA + Glycerol 3-phosphate => Coenzyme A + LPA(16:1(9Z)/0:0); catalysed by Glycerol-3-phosphate acyltransferase 1, mitochondrial (Gpam)
3. Transport: LPA(16:1(9Z)/0:0) [Mitochondrial Outer Membrane] => LPA(16:1(9Z)/0:0) [Endoplasmic Reticulum Membrane]
4. LPA(16:1(9Z)/0:0) + alpha-Linolenoyl-CoA => Coenzyme A + PA(16:1(9Z)/18:3(9Z,12Z,15Z)); catalysed by 1-acyl-sn-glycerol-3-phosphate acyltransferase beta (Agpat2)
5. Water + PA(16:1(9Z)/18:3(9Z,12Z,15Z)) => DG(16:1(9Z)/18:3(9Z,12Z,15Z)/0:0) + Phosphate; catalysed by Phosphatidate phosphatase LPIN1 (Lpin1)
6. DG(16:1(9Z)/18:3(9Z,12Z,15Z)/0:0) + Erucoyl-CoA => Coenzyme A + TG(16:1(9Z)/18:3(9Z,12Z,15Z)/22:1(13Z)); catalysed by Diacylglycerol O-acyltransferase 1 (Dgat1)

Linked pathways:
Glycolysis via Dihydroxyacetone phosphate

Pathway: De Novo Triacylglycerol Biosynthesis TG(16:1(9Z)/18:3(9Z,12Z,15Z)/22:1(13Z)) (SMP0065618, PW066628)